1965603.0 (lanl/friendlyNets): genome-scale metabolic model of Blautia sp. An249
File 1965603.0.xml in the GitHub repository lanl/friendlyNets.

The model has 1067 reactions, 1024 metabolites and 735 genes. Metabolites by compartment: cytosol 930, extracellular space 94.
The model file names no subsystems; reactions are grouped by the subsystem or pathway that their identifiers have in BiGG, VMH, KEGG or MetaCyc, so a group may be only a fragment of its pathway.

Subsystems (reactions, genes):
- Reactions with no subsystem: 241, 196
- Transport: 105, 111
- Exchange and demand reactions: 97, 0
- Purine metabolism: 59, 43
- Pyrimidine metabolism: 45, 39
- Porphyrin and chlorophyll metabolism: 34, 24
- Fatty acid biosynthesis: 24, 14
- Phenylalanine, tyrosine and tryptophan biosynthesis: 21, 18
- Arginine and proline metabolism: 20, 20
- Glycine, serine and threonine metabolism: 16, 29
- Pentose phosphate pathway: 16, 25
- Glycolysis / Gluconeogenesis: 15, 25
- Nicotinate and nicotinamide metabolism: 15, 10
- Lysine biosynthesis: 15, 12
- Alanine, aspartate and glutamate metabolism: 14, 22
- Terpenoid backbone biosynthesis: 14, 9
- Folate biosynthesis: 13, 11
- Cysteine and methionine metabolism: 13, 12
- Amino sugar and nucleotide sugar metabolism: 13, 13
- Galactose metabolism: 13, 17
- Pantothenate and CoA biosynthesis: 12, 8
- Histidine metabolism: 11, 13
- Ubiquinone and other terpenoid-quinone biosynthesis: 11, 3
- Thiamine metabolism: 10, 8
- One carbon pool by folate: 10, 11
- Valine, leucine and isoleucine biosynthesis: 10, 11
- biotin biosynthesis I: 10, 5
- Riboflavin metabolism: 9, 5
- Citrate cycle (TCA cycle): 8, 10
- Vitamin B6 metabolism: 8, 5
- Peptidoglycan biosynthesis: 7, 7
- Pentose and glucuronate interconversions: 7, 8
- Starch and sucrose metabolism: 7, 9
- Streptomycin biosynthesis: 6, 7
- Fatty acid elongation: 6, 1
- Propanoate metabolism: 6, 10
- Pyruvate metabolism: 6, 7
- Biotin metabolism: 6, 3
- Methane metabolism: 5, 6
- Valine, leucine and isoleucine degradation: 5, 3
- Glyoxylate and dicarboxylate metabolism: 5, 7
- Carbon fixation in photosynthetic organisms: 5, 11
- Fructose and mannose metabolism: 4, 3
- superpathway of chorismate metabolism: 4, 1
- molybdenum cofactor biosynthesis: 4, 5
- Lysine degradation: 3, 2
- Phenylalanine metabolism: 3, 8
- Glycerophospholipid metabolism: 3, 1
- D-Alanine metabolism: 3, 3
- Butanoate metabolism: 3, 4
- Glycerolipid metabolism: 3, 7
- ubiquinol-8 biosynthesis (eukaryotic): 3, 0
- glycine biosynthesis II: 3, 0
- Taurine and hypotaurine metabolism: 2, 2
- Phosphonate and phosphinate metabolism: 2, 2
- Nitrogen metabolism: 2, 1
- D-Glutamine and D-glutamate metabolism: 2, 3
- adenosylcobalamin biosynthesis II (aerobic): 2, 2
- Lipopolysaccharide biosynthesis: 2, 4
- Sulfur metabolism: 2, 2
- Benzoate degradation: 2, 2
- long-chain fatty acid activation: 2, 2
- enterobacterial common antigen biosynthesis: 2, 1
- thiazole biosynthesis II (aerobic bacteria): 2, 2
- reductive acetyl coenzyme A pathway I (homoacetogenic bacteria): 2, 3
- L-methionine biosynthesis I: 2, 0
- S-adenosyl-L-methionine cycle I: 1, 1
- (aminomethyl)phosphonate degradation: 1, 1
- Fatty Acid Degradation: 1, 1
- L-lysine biosynthesis I: 1, 2
- rubber biosynthesis: 1, 1
- glycerol degradation V: 1, 3
- Glutathione metabolism: 1, 2
- ATP biosynthesis: 1, 7
- superpathway of methylglyoxal degradation: 1, 1
- ophiobolin F biosynthesis: 1, 1
- aerobic respiration I (cytochrome c): 1, 2
- Inositol phosphate metabolism: 1, 1
- beta-Alanine metabolism: 1, 2
- Aminobenzoate degradation: 1, 1
- 9-decynoate biosynthesis: 1, 3
- sedoheptulose bisphosphate bypass: 1, 4
- thiamine diphosphate biosynthesis I (E. coli): 1, 1
- prenylated FMNH2 biosynthesis: 1, 1
- thiazole biosynthesis I (facultative anaerobic bacteria): 1, 1
- S-methyl-5'-thioadenosine degradation III: 1, 1
- bis(tungstenpterin) cofactor biosynthesis: 1, 2
- methylerythritol phosphate pathway I: 1, 1
- glycogen degradation I: 1, 1
- Tryptophan metabolism: 1, 0
- L-lysine degradation VII: 1, 0
- poly(ribitol phosphate) wall teichoic acid biosynthesis I (B. subtilis): 1, 0
- trehalose biosynthesis I: 1, 0
- pyridoxal 5'-phosphate biosynthesis II: 1, 0
- L-histidine degradation V: 1, 0
- mixed acid fermentation: 1, 0
- assimilatory sulfate reduction II: 1, 0
- L-cysteine degradation II: 1, 0

Biomass reaction biomass: 0.00719528 Mn2+ + 0.0251172 Phosphatidylglycerol dioctadecanoyl + 0.00309563 Stearoyllipoteichoic acid (n=24), linked, unsubstituted + 0.00719528 Sulfate + 0.00309563 Stearoyllipoteichoic acid (n=24), linked, glucose substituted + 0.0251172 phosphatidylethanolamine dioctadecanoyl + 0.00719528 Heme + 0.0251172 Stearoylcardiolipin (B. subtilis) + 0.00309563 Stearoyllipoteichoic acid (n=24), linked, N-acetyl-D-glucosamine + 0.00309563 tcam + 0.00719528 Ca2+ + 0.00719528 Zn2+ + 0.00309563 Stearoyllipoteichoic acid (n=24), linked, D-alanine substituted + 0.00719528 2-Demethylmenaquinone 8 + 0.0116907 dGTP + 0.00719528 S-Adenosyl-L-methionine + 0.409331 Glycine + 0.176189 L-Phenylalanine + RNA transcription + Protein biosynthesis + 0.00719528 Siroheme + 0.161028 L-Proline + 0.00719528 Calomide + 0.00719528 Tetrahydrofolate + 0.00719528 FAD + 0.0544956 L-Tryptophan + 0.0151845 TTP + 0.0424026 GTP + 0.00309563 glycerol teichoic acid (n=45), linked, unsubstituted + 0.11104 L-Tyrosine + 0.186842 L-Threonine + 0.267561 L-Alanine + 0.0261242 CTP + 0.261005 L-Glutamine + 41.2914 ATP + 0.00719528 NADP + 0.056954 L-Cysteine + 0.00719528 Fe2+ + 0.00719528 BIOT + 0.193398 L-Arginine + 0.00719528 Putrescine + 0.34746 L-Leucine + 0.00719528 UDP-N-acetylglucosamine + 0.00719528 CoA + 0.00719528 ACP + 0.00719528 Spermidine + 0.148326 L-Aspartate + 0.00719528 TPP + 0.00309563 glycerol teichoic acid (n=45), linked, D-ala substituted + 0.00719528 Mg + 0.00309563 Bactoprenyl diphosphate + 0.00719528 NAD + DNA replication + 0.261005 L-Glutamate + 0.00309563 Peptidoglycan polymer (n subunits) + 0.0151845 dATP + 0.00719528 FMN + 0.00719528 K+ + 0.216753 L-Serine + 0.00719528 GSH + 0.00719528 Menaquinone 8 + 0.307716 L-Valine + 0.148326 L-Asparagine + 41.257 H+ + 0.0819482 L-Histidine + 0.113498 L-Methionine + 0.00719528 Cl- + 0.0116907 dCTP + 0.00719528 Riboflavin + 0.270429 L-Isoleucine + 0.0282247 UTP + 0.00719528 5-Methyltetrahydrofolate + 0.00719528 fe3 + 0.323695 L-Lysine + 0.00719528 10-Formyltetrahydrofolate + 0.00309563 glycerol teichoic acid (n=45), linked, glucose substituted + 0.00719528 Ubiquinone-8 + 0.00719528 Co2+ + 0.00719528 Cu2+ + 0.00719528 Pyridoxal phosphate => 0.00719528 apo-ACP + 0.00719528 Dimethylbenzimidazole + Biomass + 0.00719528 Cobinamide + 41.2498 Phosphate + 41.257 ADP + 0.0123825 Peptidoglycan polymer (n-1 subunits) + 45.354 H2O + 0.184897 PPi